Transport in an organism or community that the file does not name
Subsystem of iCC908 (Fxe/biomodels), a genome-scale metabolic model of an organism or community that the file does not name. It holds 202 reactions and 117 genes.
The model file names no subsystems; reactions are grouped by the subsystem or pathway that their identifiers have in BiGG, VMH, KEGG or MetaCyc, so a group may be only a fragment of its pathway.

1. 2-Aminoethylphosphonate-ABC transport (r_0118)
   2-Aminoethylphosphonate [extracellular space] + ATP [cytosol] + H2O [cytosol] → 2-Aminoethylphosphonate [cytosol] + ADP [cytosol] + HPLUS [cytosol] + Orthophosphate [cytosol]
   Genes: Strop_2006 and Strop_2005 and Strop_2004 and Strop_2003

2. 2-Aminoethylphosphonate transport (r_1264)
   2-Aminoethylphosphonate [extracellular space] ⇌ 2-Aminoethylphosphonate [cytosol]

3. ATP synthase (four protons for one ATP) (r_0327)
   ADP [cytosol] + 4 HPLUS [extracellular space] + Orthophosphate [cytosol] ⇌ ATP [cytosol] + H2O [cytosol] + 3 HPLUS [cytosol]
   Genes: Strop_3628 and Strop_3630 and Strop_3631 and Strop_3632 and Strop_3633 and Strop_3634 and Strop_3635 and Strop_3636

4. Proton transport via diffusion (r_0977)
   HPLUS [extracellular space] ⇌ HPLUS [cytosol]

5. alpha,alpha-Trehalose-ABC transport (r_0312)
   ATP [cytosol] + H2O [cytosol] + alpha,alpha-Trehalose [extracellular space] → ADP [cytosol] + HPLUS [cytosol] + Orthophosphate [cytosol] + alpha,alpha-Trehalose [cytosol]
   Genes: Strop_3587 and Strop_3588 and Strop_3589 and Strop_0435 and Strop_4220 and Strop_2402

6. alpha,alpha-Trehalose transport (r_1269)
   alpha,alpha-Trehalose [extracellular space] ⇌ alpha,alpha-Trehalose [cytosol]

7. Ammonia transport via diffusion (r_0314)
   NH3 [extracellular space] ⇌ NH3 [cytosol]
   Genes: Strop_1298

8. betaine (glycine betaine) transport in/out via proton symport (r_0426)
   Betaine [extracellular space] + HPLUS [extracellular space] → Betaine [cytosol] + HPLUS [cytosol]
   Genes: Strop_3426

9. Betaine transport (r_1270)
   Betaine [extracellular space] ⇌ Betaine [cytosol]

10. Betaine-ABC transport (r_0427)
   ATP [cytosol] + Betaine [extracellular space] + H2O [cytosol] → ADP [cytosol] + Betaine [cytosol] + HPLUS [cytosol] + Orthophosphate [cytosol]
   Genes: Strop_1643 and Strop_1642 and Strop_1641

11. Biotin-ABC transporter (r_0431)
   ATP [cytosol] + Biotin [extracellular space] + H2O [cytosol] → ADP [cytosol] + Biotin [cytosol] + HPLUS [cytosol] + Orthophosphate [cytosol]
   Genes: Strop_4207 or (Strop_4207 and Strop_3443 and Strop_4172 and Strop_4400 and Strop_3444 and Strop_4171 and Strop_4399)

12. Biotin transport (r_1271)
   Biotin [extracellular space] ⇌ Biotin [cytosol]

13. calcium transport via ABC system (r_0446)
   ATP [cytosol] + Calcium [extracellular space] + H2O [cytosol] → ADP [cytosol] + Calcium [cytosol] + HPLUS [cytosol] + Orthophosphate [cytosol]

14. Calcium transport (r_1273)
   Calcium [extracellular space] ⇌ Calcium [cytosol]

15. Cellobiose-ABC transport (r_0461)
   ATP [cytosol] + Cellobiose [extracellular space] + H2O [cytosol] → ADP [cytosol] + Cellobiose [cytosol] + HPLUS [cytosol] + Orthophosphate [cytosol]
   Genes: Strop_1557 and Strop_1558 and Strop_1559 and Strop_0435 and Strop_4220 and Strop_2402

16. Cellobiose transport (r_1274)
   Cellobiose [extracellular space] ⇌ Cellobiose [cytosol]

17. Chitobiose-ABC transport (r_0463)
   ATP [cytosol] + Chitobiose [extracellular space] + H2O [cytosol] → ADP [cytosol] + Chitobiose [cytosol] + HPLUS [cytosol] + Orthophosphate [cytosol]
   Genes: Strop_0435 and Strop_2402 and Strop_4220

18. Chitobiose transport (r_1275)
   Chitobiose [extracellular space] ⇌ Chitobiose [cytosol]

19. chloride ion transport via diffusion (r_0464)
   Chloride [extracellular space] ⇌ Chloride [cytosol]

20. Choline-ABC transport (r_0468)
   ATP [cytosol] + Choline [extracellular space] + H2O [cytosol] → ADP [cytosol] + Choline [cytosol] + HPLUS [cytosol] + Orthophosphate [cytosol]
   Genes: Strop_1641 and Strop_1642 and Strop_1643

21. Choline transport (r_1276)
   Choline [extracellular space] ⇌ Choline [cytosol]

22. CO2 transport via diffusion (r_0478)
   CO2 [extracellular space] ⇌ CO2 [cytosol]

23. Cobalamin(III)-ABC transport (r_0481)
   ATP [cytosol] + Cob(III)alamin [extracellular space] + H2O [cytosol] → ADP [cytosol] + Cob(III)alamin [cytosol] + HPLUS [cytosol] + Orthophosphate [cytosol]
   Genes: Strop_4079 and Strop_4080

24. Cob(III)alamin transport (r_1278)
   Cob(III)alamin [extracellular space] ⇌ Cob(III)alamin [cytosol]

25. Cobalt-ABC transport (r_0482)
   ATP [cytosol] + Cobalt_ion [extracellular space] + H2O [cytosol] → ADP [cytosol] + Cobalt_ion [cytosol] + HPLUS [cytosol] + Orthophosphate [cytosol]
   Genes: (Strop_1116 and Strop_1117 and Strop_1118 and Strop_1119) or (Strop_2592 and Strop_2593 and Strop_2594 and Strop_2595)

26. Cobalt_ion transport (r_1279)
   Cobalt_ion [extracellular space] ⇌ Cobalt_ion [cytosol]

27. Copper transport via ABC system (r_0487)
   ATP [cytosol] + Copper [extracellular space] + H2O [cytosol] → ADP [cytosol] + Copper [cytosol] + HPLUS [cytosol] + Orthophosphate [cytosol]
   Genes: Strop_0448 or Strop_2012

28. Copper transport (r_1280)
   Copper [extracellular space] ⇌ Copper [cytosol]

29. D-Mannose-ABC transport (r_0535)
   ATP [cytosol] + D-Mannose [extracellular space] + H2O [cytosol] → ADP [cytosol] + D-Mannose [cytosol] + HPLUS [cytosol] + Orthophosphate [cytosol]
   Genes: Strop_3264 and Strop_3263 and Strop_3262 and Strop_0435 and Strop_4220 and Strop_2402

30. D-Mannose transport (r_1290)
   D-Mannose [extracellular space] ⇌ D-Mannose [cytosol]

31. D-ribose transport out via ABC system (r_0538)
   ATP [cytosol] + D-Ribose [extracellular space] + H2O [cytosol] → ADP [cytosol] + D-Ribose [cytosol] + HPLUS [cytosol] + Orthophosphate [cytosol]

32. D-Ribose transport (r_1292)
   D-Ribose [extracellular space] ⇌ D-Ribose [cytosol]

33. D-Sorbitol-ABC transport (r_0546)
   ATP [cytosol] + D-Sorbitol [extracellular space] + H2O [cytosol] → ADP [cytosol] + D-Sorbitol [cytosol] + HPLUS [cytosol] + Orthophosphate [cytosol]
   Genes: Strop_0435 and Strop_2402 and Strop_4220

34. D-Sorbitol transport (r_1294)
   D-Sorbitol [extracellular space] ⇌ D-Sorbitol [cytosol]

35. D-Xylose-ABC transport (r_0548)
   ATP [cytosol] + (+)-xylose [extracellular space] + H2O [cytosol] → ADP [cytosol] + (+)-xylose [cytosol] + HPLUS [cytosol] + Orthophosphate [cytosol]
   Genes: Strop_3846 and Strop_3847 and Strop_3848

36. D-Xylose transport (r_1295)
   (+)-xylose [extracellular space] ⇌ (+)-xylose [cytosol]

37. Fe(III)dicitrate-ABC transport (r_0602)
   ATP [cytosol] + Fe(III)dicitrate [extracellular space] + H2O [cytosol] → ADP [cytosol] + Fe(III)dicitrate [cytosol] + HPLUS [cytosol] + Orthophosphate [cytosol]
   Genes: (Strop_4081 and Strop_4080 and Strop_4079) or (Strop_1631 and Strop_1629 and Strop_1201) or (Strop_1631 and Strop_1630 and Strop_1201) or (Strop_1967 and Strop_1969 and Strop_1968) or (Strop_2552 and Strop_2553 and Strop_2555) or (Strop_2552 and Strop_2554 and Strop_2555)

38. Fe(III)dicitrate transport (r_1303)
   Fe(III)dicitrate [extracellular space] ⇌ Fe(III)dicitrate [cytosol]

39. Fe3+-ABC transport (r_0603)
   ATP [cytosol] + Fe3PLUS [extracellular space] + H2O [cytosol] → ADP [cytosol] + Fe3PLUS [cytosol] + HPLUS [cytosol] + Orthophosphate [cytosol]
   Genes: Strop_2552

40. Fe3+ transport (r_1305)
   Fe3PLUS [extracellular space] ⇌ Fe3PLUS [cytosol]

41. Ferrichrome-ABC transport (r_0604)
   ATP [cytosol] + Ferrichrome [extracellular space] + H2O [cytosol] → ADP [cytosol] + Ferrichrome [cytosol] + HPLUS [cytosol] + Orthophosphate [cytosol]
   Genes: Strop_4079 and Strop_4080 and Strop_4081

42. Ferrichrome transport (r_1306)
   Ferrichrome [extracellular space] ⇌ Ferrichrome [cytosol]

43. Fructose transport via PEP:PTS (r_0611)
   D-Fructose [extracellular space] + Phosphoenolpyruvate [cytosol] ⇌ D-Fructose_1-phosphate [cytosol] + Pyruvate [cytosol]

44. Glucose transport via diffusion (r_0619)
   (2R,3S,4R,5R)-2,3,4,5,6-pentahydroxyhexanal [extracellular space] ⇌ alpha-D-Glucose [cytosol]

45. glycerol transport in/out via diffusion reversible (r_0628)
   Glycerol [cytosol] ⇌ Glycerol [extracellular space]
   Genes: Strop_0495

46. H2O transport via diffusion (r_0659)
   H2O [extracellular space] ⇌ H2O [cytosol]

47. Hypoxanthine ion-coupled transport (r_0673)
   HPLUS [extracellular space] + Hypoxanthine [extracellular space] → HPLUS [cytosol] + Hypoxanthine [cytosol]
   Genes: Strop_0416

48. Hypoxanthine transport (r_1311)
   Hypoxanthine [extracellular space] ⇌ Hypoxanthine [cytosol]

49. iron (II) transport via ABC system (r_0687)
   ATP [cytosol] + Fe2PLUS [extracellular space] + H2O [cytosol] → ADP [cytosol] + Fe2PLUS [cytosol] + HPLUS [cytosol] + Orthophosphate [cytosol]

50. Fe2+ transport (r_1304)
   Fe2PLUS [extracellular space] ⇌ Fe2PLUS [cytosol]

51. L-Alanine transport via sodium symport (r_0705)
   L-Alanine [extracellular space] + Sodium [extracellular space] → L-Alanine [cytosol] + Sodium [cytosol]

52. L-Alanine transport (r_1313)
   L-Alanine [extracellular space] ⇌ L-Alanine [cytosol]

53. L-Arabinose-ABC transport (r_0711)
   ATP [cytosol] + H2O [cytosol] + L-Arabinose [extracellular space] → ADP [cytosol] + HPLUS [cytosol] + L-Arabinose [cytosol] + Orthophosphate [cytosol]

54. L-Arabinose transport (r_1314)
   L-Arabinose [extracellular space] ⇌ L-Arabinose [cytosol]

55. L-Arginine-ABC transport (r_0714)
   ATP [cytosol] + H2O [cytosol] + L-Arginine [extracellular space] → ADP [cytosol] + HPLUS [cytosol] + L-Arginine [cytosol] + Orthophosphate [cytosol]

56. L-Arginine transport (r_1315)
   L-Arginine [extracellular space] ⇌ L-Arginine [cytosol]

57. L-Cysteine-ABC transport (r_0733)
   ATP [cytosol] + H2O [cytosol] + L-Cysteine [extracellular space] → ADP [cytosol] + HPLUS [cytosol] + L-Cysteine [cytosol] + Orthophosphate [cytosol]

58. L-Cysteine transport (r_1317)
   L-Cysteine [extracellular space] ⇌ L-Cysteine [cytosol]

59. L-Glutamate-ABC transport (r_0745)
   ATP [cytosol] + H2O [cytosol] + L-Glutamate [extracellular space] → ADP [cytosol] + HPLUS [cytosol] + L-Glutamate [cytosol] + Orthophosphate [cytosol]
   Genes: Strop_1430 and Strop_1429 and Strop_1428 and Strop_1431

60. 4-aminobutyrate/glutamate antiport (r_0208)
   4-Aminobutanoate [cytosol] + L-Glutamate [extracellular space] ⇌ 4-Aminobutanoate [extracellular space] + L-Glutamate [cytosol]
   Genes: Strop_4375

61. 4-Aminobutanoate transport (r_1266)
   4-Aminobutanoate [extracellular space] ⇌ 4-Aminobutanoate [cytosol]

62. L-Glutamate transport (r_1318)
   L-Glutamate [extracellular space] ⇌ L-Glutamate [cytosol]

63. L-Glutamine-ABC transport (r_0755)
   ATP [cytosol] + H2O [cytosol] + L-Glutamine [extracellular space] → ADP [cytosol] + HPLUS [cytosol] + L-Glutamine [cytosol] + Orthophosphate [cytosol]

64. L-Glutamine transport (r_1319)
   L-Glutamine [extracellular space] ⇌ L-Glutamine [cytosol]

65. L-Histidine-ABC transport (r_0762)
   ATP [cytosol] + H2O [cytosol] + L-Histidine [extracellular space] → ADP [cytosol] + HPLUS [cytosol] + L-Histidine [cytosol] + Orthophosphate [cytosol]
   Genes: (Strop_1801 and Strop_1802 and Strop_1803 and Strop_1804 and Strop_1805 and Strop_3876) or (Strop_3146 and Strop_3147 and Strop_3148 and Strop_3149 and Strop_3150 and Strop_3876)

66. L-Histidine transport (r_1320)
   L-Histidine [extracellular space] ⇌ L-Histidine [cytosol]

67. L-Isoleucine-ABC transport (r_0769)
   ATP [cytosol] + H2O [cytosol] + L-Isoleucine [extracellular space] → ADP [cytosol] + HPLUS [cytosol] + L-Isoleucine [cytosol] + Orthophosphate [cytosol]
   Genes: (Strop_1801 and Strop_1802 and Strop_1803 and Strop_1804 and Strop_1805 and Strop_3876) or (Strop_3146 and Strop_3147 and Strop_3148 and Strop_3149 and Strop_3150 and Strop_3876)

68. L-Isoleucine transport (r_1322)
   L-Isoleucine [extracellular space] ⇌ L-Isoleucine [cytosol]

69. L-Leucine-ABC transport (r_0774)
   ATP [cytosol] + H2O [cytosol] + L-Leucine [extracellular space] → ADP [cytosol] + HPLUS [cytosol] + L-Leucine [cytosol] + Orthophosphate [cytosol]
   Genes: (Strop_1801 and Strop_1802 and Strop_1803 and Strop_1804 and Strop_1805 and Strop_3876) or (Strop_3146 and Strop_3147 and Strop_3148 and Strop_3149 and Strop_3150 and Strop_3876)

70. L-Leucine transport (r_1323)
   L-Leucine [extracellular space] ⇌ L-Leucine [cytosol]

71. L-Ornithine-ABC transport (r_0783)
   ATP [cytosol] + H2O [cytosol] + L-Ornithine [extracellular space] → ADP [cytosol] + HPLUS [cytosol] + L-Ornithine [cytosol] + Orthophosphate [cytosol]

72. L-Ornithine transport (r_1326)
   L-Ornithine [extracellular space] ⇌ L-Ornithine [cytosol]

73. L-Proline-ABC transport (r_0789)
   ATP [cytosol] + H2O [cytosol] + L-Proline [extracellular space] → ADP [cytosol] + HPLUS [cytosol] + L-Proline [cytosol] + Orthophosphate [cytosol]
   Genes: Strop_1641 and Strop_1642 and Strop_1643

74. L-Proline transport (r_1328)
   L-Proline [extracellular space] ⇌ L-Proline [cytosol]

75. L-Threonine-ABC transport (r_0806)
   ATP [cytosol] + H2O [cytosol] + L-Threonine [extracellular space] → ADP [cytosol] + HPLUS [cytosol] + L-Threonine [cytosol] + Orthophosphate [cytosol]
   Genes: (Strop_1801 and Strop_1802 and Strop_1803 and Strop_1804 and Strop_1805 and Strop_3876) or (Strop_3146 and Strop_3147 and Strop_3148 and Strop_3149 and Strop_3150 and Strop_3876)

76. L-Threonine transport (r_1330)
   L-Threonine [extracellular space] ⇌ L-Threonine [cytosol]

77. L-Valine-ABC transport (r_0815)
   ATP [cytosol] + H2O [cytosol] + L-Valine [extracellular space] → ADP [cytosol] + HPLUS [cytosol] + L-Valine [cytosol] + Orthophosphate [cytosol]
   Genes: (Strop_1801 and Strop_1802 and Strop_1803 and Strop_1804 and Strop_1805 and Strop_3876) or (Strop_3146 and Strop_3147 and Strop_3148 and Strop_3149 and Strop_3150 and Strop_3876)

78. Lactose-ABC transport (r_0820)
   ATP [cytosol] + H2O [cytosol] + Lactose [extracellular space] → ADP [cytosol] + HPLUS [cytosol] + Lactose [cytosol] + Orthophosphate [cytosol]

79. Lactose transport (r_1334)
   Lactose [extracellular space] ⇌ Lactose [cytosol]

80. Lumichrome transport via diffusion (r_0826)
   Lumichrome [extracellular space] ⇌ Lumichrome [cytosol]

81. magnesium transport in/out via permease (r_0828)
   Magnesium [extracellular space] ⇌ Magnesium [cytosol]
   Genes: Strop_0717

82. magnesium transport via ABC system (r_0829)
   ATP [cytosol] + H2O [cytosol] + Magnesium [extracellular space] → ADP [cytosol] + HPLUS [cytosol] + Magnesium [cytosol] + Orthophosphate [cytosol]

83. Malate transport (r_0831)
   (S)-Malate [extracellular space] + Sodium [extracellular space] → (S)-Malate [cytosol] + Sodium [cytosol]

84. Malate transport (r_1263)
   (S)-Malate [extracellular space] ⇌ (S)-Malate [cytosol]

85. maltohexaose transport via ABC system (r_0833)
   ATP [cytosol] + H2O [cytosol] + Maltohexaose [extracellular space] → ADP [cytosol] + HPLUS [cytosol] + Maltohexaose [cytosol] + Orthophosphate [cytosol]
   Genes: Strop_0803 and Strop_0804 and Strop_0805 and Strop_0435 and Strop_2402 and Strop_4220

86. Maltohexaose transport (r_1335)
   Maltohexaose [extracellular space] ⇌ Maltohexaose [cytosol]

87. Maltose-ABC transport (r_0835)
   ATP [cytosol] + H2O [cytosol] + Maltose [extracellular space] → ADP [cytosol] + HPLUS [cytosol] + Maltose [cytosol] + Orthophosphate [cytosol]
   Genes: (Strop_0435 and Strop_2402 and Strop_4220) or (Strop_3587 and Strop_3588 and Strop_3589 and Strop_0435 and Strop_4220 and Strop_2402)

88. Maltose transport (r_1336)
   Maltose [extracellular space] ⇌ Maltose [cytosol]

89. Maltotriose transport via ABC system (r_0837)
   ATP [cytosol] + H2O [cytosol] + Maltotriose [extracellular space] → ADP [cytosol] + HPLUS [cytosol] + Maltotriose [cytosol] + Orthophosphate [cytosol]
   Genes: Strop_0803 and Strop_0804 and Strop_0805 and Strop_0435 and Strop_2402 and Strop_4220

90. Maltotriose transport (r_1337)
   Maltotriose [extracellular space] ⇌ Maltotriose [cytosol]

91. Manganese-ABC transport (r_0838)
   ATP [cytosol] + H2O [cytosol] + Manganese [extracellular space] → ADP [cytosol] + HPLUS [cytosol] + Manganese [cytosol] + Orthophosphate [cytosol]
   Genes: Strop_2036 and Strop_4423

92. Manganese transport (r_1338)
   Manganese [extracellular space] ⇌ Manganese [cytosol]

93. Mannitol transport via PEP:PTS (r_0839)
   Mannitol [extracellular space] + Phosphoenolpyruvate [cytosol] → D-Mannitol_1-phosphate [cytosol] + Pyruvate [cytosol]

94. Mannitol-ABC transport (r_0840)
   ATP [cytosol] + H2O [cytosol] + Mannitol [extracellular space] → ADP [cytosol] + HPLUS [cytosol] + Mannitol [cytosol] + Orthophosphate [cytosol]
   Genes: Strop_0435 and Strop_2402 and Strop_4220

95. Mannitol transport (r_1339)
   Mannitol [extracellular space] ⇌ Mannitol [cytosol]

96. Melibiose-ABC transport (r_0843)
   ATP [cytosol] + H2O [cytosol] + Melibiose [extracellular space] → ADP [cytosol] + HPLUS [cytosol] + Melibiose [cytosol] + Orthophosphate [cytosol]
   Genes: Strop_0435 and Strop_2402 and Strop_4220

97. Melibiose transport (r_1340)
   Melibiose [extracellular space] ⇌ Melibiose [cytosol]

98. molybdate transport via ABC system (r_0848)
   ATP [cytosol] + H2O [cytosol] + Molybdate [extracellular space] → ADP [cytosol] + HPLUS [cytosol] + Molybdate [cytosol] + Orthophosphate [cytosol]
   Genes: Strop_2545 and Strop_2546 and Strop_2547

99. Molybdate transport (r_1341)
   Molybdate [extracellular space] ⇌ Molybdate [cytosol]

100. N-Acetyl-D-glucosamine-ABC transport (r_0857)
   ATP [cytosol] + H2O [cytosol] + N-Acetyl-D-glucosamine [extracellular space] → ADP [cytosol] + HPLUS [cytosol] + N-Acetyl-D-glucosamine [cytosol] + Orthophosphate [cytosol]
   Genes: Strop_2981 and Strop_2982 and Strop_2983

101. N-Acetyl-D-glucosamine transport (r_1343)
   N-Acetyl-D-glucosamine [extracellular space] ⇌ N-Acetyl-D-glucosamine [cytosol]

102. Nickel-ABC transport (r_0881)
   ATP [cytosol] + H2O [cytosol] + Nickel [extracellular space] → ADP [cytosol] + HPLUS [cytosol] + Nickel [cytosol] + Orthophosphate [cytosol]
   Genes: (Strop_1116 and Strop_1117 and Strop_1118 and Strop_1119) or (Strop_2592 and Strop_2593 and Strop_2594 and Strop_2595)

103. Nickel transport (r_1344)
   Nickel [extracellular space] ⇌ Nickel [cytosol]

104. Nicotinate transport via facilitated diffusion (r_0887)
   Nicotinate [extracellular space] ⇌ Nicotinate [cytosol]

105. nitrate transport in via proton symport (r_0890)
   HPLUS [extracellular space] + Nitrate [extracellular space] → HPLUS [cytosol] + Nitrate [cytosol]
   Genes: (Strop_0175 and Strop_0176) or Strop_3865

106. Nitrate transport (r_1345)
   Nitrate [extracellular space] ⇌ Nitrate [cytosol]

107. nitrite transport in via proton symport (r_0891)
   HPLUS [extracellular space] + Nitrite [extracellular space] → HPLUS [cytosol] + Nitrite [cytosol]
   Genes: (Strop_0175 and Strop_0176) or Strop_3865

108. Nitrite transport (r_1346)
   Nitrite [extracellular space] ⇌ Nitrite [cytosol]

109. Orthophosphate-ABC transport (r_0921)
   ATP [cytosol] + H2O [cytosol] + Orthophosphate [extracellular space] → ADP [cytosol] + HPLUS [cytosol] + 2 Orthophosphate [cytosol]
   Genes: Strop_0286 and Strop_0287 and Strop_0288 and Strop_0289

110. Oxygen transport via diffusion (r_0923)
   Oxygen [extracellular space] ⇌ Oxygen [cytosol]

111. PIt6 (r_0954)
   HPLUS [extracellular space] + Orthophosphate [extracellular space] → HPLUS [cytosol] + Orthophosphate [cytosol]
   Genes: Strop_0283

112. Raffinose-ABC transport (r_1083)
   ATP [cytosol] + H2O [cytosol] + Raffinose [extracellular space] → ADP [cytosol] + HPLUS [cytosol] + Orthophosphate [cytosol] + Raffinose [cytosol]
   Genes: Strop_0435 and Strop_2402 and Strop_4220

113. Raffinose transport (r_1351)
   Raffinose [extracellular space] ⇌ Raffinose [cytosol]

114. Riboflavin import (r_1087)
   HPLUS [extracellular space] + Riboflavin [extracellular space] → HPLUS [cytosol] + Riboflavin [cytosol]

115. Riboflavin transport (r_1353)
   Riboflavin [extracellular space] ⇌ Riboflavin [cytosol]

116. Salicin transport via PEP:PTS (r_1113)
   Phosphoenolpyruvate [cytosol] + Salicin [extracellular space] → Pyruvate [cytosol] + Salicin_6-phosphate [cytosol]

117. sn-Glycerol 3-phosphate ABC transport (r_1130)
   ATP [cytosol] + H2O [cytosol] + sn-Glycerol_3-phosphate [extracellular space] → ADP [cytosol] + HPLUS [cytosol] + Orthophosphate [cytosol] + sn-Glycerol_3-phosphate [cytosol]
   Genes: Strop_2722

118. sn-Glycerol_3-phosphate transport (r_1355)
   sn-Glycerol_3-phosphate [extracellular space] ⇌ sn-Glycerol_3-phosphate [cytosol]

119. Sodium proton antiporter (r_1131)
   HPLUS [extracellular space] + Sodium [cytosol] → HPLUS [cytosol] + Sodium [extracellular space]
   Genes: Strop_1152 or Strop_1666 or Strop_2118

120. Sorbitol transport via PEP:PTS (r_1132)
   D-Sorbitol [extracellular space] + Phosphoenolpyruvate [cytosol] → Pyruvate [cytosol] + Sorbitol_6-phosphate [cytosol]

121. Stachyose-ABC transport (r_1134)
   ATP [cytosol] + H2O [cytosol] + Stachyose [extracellular space] → ADP [cytosol] + HPLUS [cytosol] + Orthophosphate [cytosol] + Stachyose [cytosol]
   Genes: Strop_0435 and Strop_2402 and Strop_4220

122. Stachyose transport (r_1357)
   Stachyose [extracellular space] ⇌ Stachyose [cytosol]

123. Sucrose-ABC transport (r_1147)
   ATP [cytosol] + H2O [cytosol] + Sucrose [extracellular space] → ADP [cytosol] + HPLUS [cytosol] + Orthophosphate [cytosol] + Sucrose [cytosol]
   Genes: Strop_3587 and Strop_3588 and Strop_3589 and Strop_0435 and Strop_4220 and Strop_2402

124. Sucrose transport (r_1359)
   Sucrose [extracellular space] ⇌ Sucrose [cytosol]

125. sulfate transport in via proton symport (r_1148)
   HPLUS [extracellular space] + Sulfate [extracellular space] → HPLUS [cytosol] + Sulfate [cytosol]
   Genes: Strop_1646

126. Sulfate transport via diffusion (r_1149)
   Sulfate [extracellular space] ⇌ Sulfate [cytosol]

127. Thiamin-ABC transport (r_1156)
   ATP [cytosol] + H2O [cytosol] + Thiamin [extracellular space] → ADP [cytosol] + HPLUS [cytosol] + Orthophosphate [cytosol] + Thiamin [cytosol]
   Genes: Strop_3443 and Strop_3444

128. Thiamin transport (r_1360)
   Thiamin [extracellular space] ⇌ Thiamin [cytosol]

129. Urea transport via facilitate diffusion (r_1197)
   Urea [extracellular space] ⇌ Urea [cytosol]

130. Biomass transport (B0013)
   Biomass [cytosol] → Biomass [extracellular space]

131. Lactate transport (r_1262)
   (S)-Lactate [extracellular space] ⇌ (S)-Lactate [cytosol]

132. 2-Oxoglutarate transport (r_1265)
   2-Oxoglutarate [extracellular space] ⇌ 2-Oxoglutarate [cytosol]

133. Acetoacetate transport (r_1267)
   Acetoacetate [extracellular space] ⇌ Acetoacetate [cytosol]

134. Adenosine transport (r_1268)
   Adenosine [extracellular space] ⇌ Adenosine [cytosol]

135. Citrate transport (r_1277)
   Citrate [extracellular space] ⇌ Citrate [cytosol]

136. Cytidine transport (r_1281)
   Cytidine [extracellular space] ⇌ Cytidine [cytosol]

137. Cytosine transport (r_1282)
   Cytosine [extracellular space] ⇌ Cytosine [cytosol]

138. D-Alanine transport (r_1283)
   D-Alanine [extracellular space] ⇌ D-Alanine [cytosol]

139. D-Galactarate transport (r_1285)
   D-Galactarate [extracellular space] ⇌ D-Galactarate [cytosol]

140. D-Galactonate transport (r_1286)
   D-Galactonate [extracellular space] ⇌ D-Galactonate [cytosol]

141. D-Galactose transport (r_1287)
   D-Gal [extracellular space] ⇌ D-Gal [cytosol]

142. D-Glucarate transport (r_1288)
   D-Glucarate [extracellular space] ⇌ D-Glucarate [cytosol]

143. D-Serine transport (r_1293)
   D-Serine [extracellular space] ⇌ D-Serine [cytosol]

144. Deoxyadenosine transport (r_1296)
   Deoxyadenosine [extracellular space] ⇌ Deoxyadenosine [cytosol]

145. Deoxycytidine transport (r_1297)
   Deoxycytidine [extracellular space] ⇌ Deoxycytidine [cytosol]

146. Deoxyguanosine transport (r_1298)
   Deoxyguanosine [extracellular space] ⇌ Deoxyguanosine [cytosol]

147. Deoxyinosine transport (r_1299)
   Deoxyinosine [extracellular space] ⇌ Deoxyinosine [cytosol]

148. Deoxyribose transport (r_1300)
   Deoxyribose [extracellular space] ⇌ Deoxyribose [cytosol]

149. Deoxyuridine transport (r_1301)
   Deoxyuridine [extracellular space] ⇌ Deoxyuridine [cytosol]

150. Ethanolamine transport (r_1302)
   Ethanolamine [extracellular space] ⇌ Ethanolamine [cytosol]

151. Folate transport (r_1307)
   Folate [extracellular space] ⇌ Folate [cytosol]

152. Formate transport (r_1308)
   Formate [extracellular space] ⇌ Formate [cytosol]

153. Fumarate transport (r_1309)
   Fumarate [extracellular space] ⇌ Fumarate [cytosol]

154. Glycine transport (r_1310)
   Glycine [extracellular space] ⇌ Glycine [cytosol]

155. Inosine transport (r_1312)
   Inosine [extracellular space] ⇌ Inosine [cytosol]

156. L-Aspartate transport (r_1316)
   L-Aspartate [extracellular space] ⇌ L-Aspartate [cytosol]

157. L-Idonate transport (r_1321)
   L-Idonate [extracellular space] ⇌ L-Idonate [cytosol]

158. L-Methionine transport (r_1325)
   L-Methionine [extracellular space] ⇌ L-Methionine [cytosol]

159. L-Phenylalanine transport (r_1327)
   L-Phenylalanine [extracellular space] ⇌ L-Phenylalanine [cytosol]

160. L-Serine transport (r_1329)
   L-Serine [extracellular space] ⇌ L-Serine [cytosol]

161. L-Tryptophan transport (r_1331)
   L-Tryptophan [extracellular space] ⇌ L-Tryptophan [cytosol]

162. L-Tyrosine transport (r_1332)
   L-Tyrosine [extracellular space] ⇌ L-Tyrosine [cytosol]

163. myo-Inositol transport (r_1342)
   myo-Inositol [extracellular space] ⇌ myo-Inositol [cytosol]

164. Octadecanoic_acid transport (r_1347)
   Octadecanoic_acid [extracellular space] → Octadecanoic_acid [cytosol]

165. Orthophosphate transport (r_1348)
   Orthophosphate [extracellular space] ⇌ Orthophosphate [cytosol]

166. Pantothenate transport (r_1349)
   Pantothenate [extracellular space] ⇌ Pantothenate [cytosol]

167. Sodium transport (r_1356)
   Sodium [extracellular space] ⇌ Sodium [cytosol]

168. Succinate transport (r_1358)
   Succinate [extracellular space] ⇌ Succinate [cytosol]

169. Thymidine transport (r_1361)
   Thymidine [extracellular space] ⇌ Thymidine [cytosol]

170. Uracil transport (r_1362)
   Uracil [extracellular space] ⇌ Uracil [cytosol]

171. Uridine transport (r_1363)
   Uridine [extracellular space] ⇌ Uridine [cytosol]

172. Xanthine transport (r_1364)
   Xanthine [extracellular space] ⇌ Xanthine [cytosol]

173. L-Asparagine transport (r_1369)
   L-Asparagine [extracellular space] ⇌ L-Asparagine [cytosol]

174. 4-Aminobenzoate transport (r_1378)
   4-Aminobenzoate [extracellular space] ⇌ 4-Aminobenzoate [cytosol]

175. Adenine transport (r_1379)
   Adenine [extracellular space] ⇌ Adenine [cytosol]

176. Guanine transport (r_1380)
   Guanine [extracellular space] ⇌ Guanine [cytosol]

177. Salinosporamide A transport (r_1407)
   Salinosporamide_A [cytosol] → Salinosporamide_A [extracellular space]

178. Salinosporamide B transport (r_1408)
   Salinosporamide_B [cytosol] → Salinosporamide_B [extracellular space]

179. 5-ClDA transport (r_1414)
   5-Chloro-5-deoxyadenosine [cytosol] ⇌ 5-Chloro-5-deoxyadenosine [extracellular space]

180. D-Glucose-ABC transport (r_0519)
   ATP [cytosol] + (2R,3S,4R,5R)-2,3,4,5,6-pentahydroxyhexanal [extracellular space] + H2O [cytosol] → ADP [cytosol] + (2R,3S,4R,5R)-2,3,4,5,6-pentahydroxyhexanal [cytosol] + HPLUS [cytosol] + Orthophosphate [cytosol]
   Genes: Strop_3264 and Strop_3263 and Strop_3262 and Strop_0435 and Strop_4220 and Strop_2402

181. 5-CIR transport (r_1415)
   5-Chloro-5-deoxyribose [cytosol] ⇌ 5-Chloro-5-deoxyribose [extracellular space]

182. 5-CIRL transport (r_1416)
   5-Chloro-5-deoxy-D-ribonolactone [cytosol] ⇌ 5-Chloro-5-deoxy-D-ribonolactone [extracellular space]

183. 5-CIRI transport (r_1417)
   5-Chlororibonate [cytosol] ⇌ 5-Chlororibonate [extracellular space]

184. Butanoate transport (r_1419)
   Butanoate [cytosol] ⇌ Butanoate [extracellular space]

185. Sporolide A transport (r_1438)
   SporolideA [cytosol] → SporolideA [extracellular space]

186. Sporolide A transport (r_1439)
   SporolideB [cytosol] → SporolideB [extracellular space]

187. Acetate transport (r_1442)
   Acetate [cytosol] ⇌ Acetate [extracellular space]

188. Sulfite transport (r_1443)
   Sulfite [cytosol] ⇌ Sulfite [extracellular space]

189. Xanthine transport via proton symport (r_1450)
   HPLUS [extracellular space] + Xanthine [extracellular space] → HPLUS [cytosol] + Xanthine [cytosol]
   Genes: Strop_0416

190. Uracil transport via proton symport (r_1451)
   HPLUS [extracellular space] + Uracil [extracellular space] → HPLUS [cytosol] + Uracil [cytosol]
   Genes: Strop_0416

191. Ascorbate transport via proton symport (r_1452)
   Ascorbate [extracellular space] + HPLUS [extracellular space] → Ascorbate [cytosol] + HPLUS [cytosol]
   Genes: Strop_0416

192. Glycerol_2-phosphate transport (r_1463)
   Glycerol_2-phosphate [extracellular space] ⇌ Glycerol_2-phosphate [cytosol]

193. cadminum transport out via antiport (r_0444)
   Cadmium [cytosol] + HPLUS [extracellular space] + Potassium [extracellular space] → Cadmium [extracellular space] + HPLUS [cytosol] + Potassium [cytosol]
   Genes: Strop_0171 or Strop_3389

194. cadmium transport out via ABC system (r_0445)
   ATP [cytosol] + Cadmium [extracellular space] + H2O [cytosol] → ADP [cytosol] + Cadmium [cytosol] + HPLUS [cytosol] + Orthophosphate [cytosol]
   Genes: Strop_0448 or Strop_2012

195. Cadmium transport (r_1272)
   Cadmium [extracellular space] ⇌ Cadmium [cytosol]

196. potassium transport out via proton antiport (r_0957)
   HPLUS [extracellular space] + Potassium [cytosol] → HPLUS [cytosol] + Potassium [extracellular space]
   Genes: (Strop_0372 and Strop_0373) or (Strop_1485 and Strop_1486)

197. Potassium transport via diffusion (r_0958)
   Potassium [extracellular space] ⇌ Potassium [cytosol]
   Genes: Strop_3536

198. ZN2t4 (r_1221)
   HPLUS [extracellular space] + Potassium [extracellular space] + Zinc [cytosol] → HPLUS [cytosol] + Potassium [cytosol] + Zinc [extracellular space]
   Genes: Strop_0171 or Strop_3389

199. Zinc-ABC transport (r_1220)
   ATP [cytosol] + H2O [cytosol] + Zinc [extracellular space] → ADP [cytosol] + HPLUS [cytosol] + Orthophosphate [cytosol] + Zinc [cytosol]
   Genes: Strop_3437 and Strop_3438 and Strop_3439

200. Zinc transport (r_1365)
   Zinc [extracellular space] ⇌ Zinc [cytosol]

201. LYSt3r (r_0827)
   HPLUS [extracellular space] + L-Lysine [cytosol] → HPLUS [cytosol] + L-Lysine [extracellular space]
   Genes: Strop_0032

202. L-Lysine transport (r_1324)
   L-Lysine [extracellular space] ⇌ L-Lysine [cytosol]

Genes: Strop_2006, Strop_2005, Strop_2004, Strop_2003, Strop_4375, Strop_3587, Strop_3588, Strop_3589, Strop_0435, Strop_4220, Strop_2402, Strop_1298, Strop_3628, Strop_3630, Strop_3631, Strop_3632, Strop_3633, Strop_3634, Strop_3635, Strop_3636, Strop_3426, Strop_1643, Strop_1642, Strop_1641, Strop_4207, Strop_3443, Strop_4172, Strop_4400, Strop_3444, Strop_4171, Strop_4399, Strop_0171, Strop_3389, Strop_0448, Strop_2012, Strop_1557, Strop_1558, Strop_1559, Strop_4079, Strop_4080, Strop_1116, Strop_1117, Strop_1118, Strop_1119, Strop_2592, Strop_2593, Strop_2594, Strop_2595, Strop_3264, Strop_3263, Strop_3262, Strop_3846, Strop_3847, Strop_3848, Strop_4081, Strop_1631, Strop_1629, Strop_1201, Strop_1630, Strop_1967, Strop_1969, Strop_1968, Strop_2552, Strop_2553, Strop_2555, Strop_2554, Strop_0495, Strop_0416, Strop_1430, Strop_1429, Strop_1428, Strop_1431, Strop_1801, Strop_1802, Strop_1803, Strop_1804, Strop_1805, Strop_3876, Strop_3146, Strop_3147, Strop_3148, Strop_3149, Strop_3150, Strop_0032, Strop_0717, Strop_0803, Strop_0804, Strop_0805, Strop_2036, Strop_4423, Strop_2545, Strop_2546, Strop_2547, Strop_2981, Strop_2982, Strop_2983, Strop_0175, Strop_0176, Strop_3865, Strop_0286, Strop_0287, Strop_0288, Strop_0289, Strop_0283, Strop_0372, Strop_0373, Strop_1485, Strop_1486, Strop_3536, Strop_2722, Strop_1152, Strop_1666, Strop_2118, Strop_1646, Strop_3437, Strop_3438, Strop_3439